Starch and sucrose metabolism in Amedibacillus dolichus DSM 3991
Subsystem of . (ModelSEED/MicrobiomeNotebooks), a genome-scale metabolic model of Amedibacillus dolichus DSM 3991. It holds 9 reactions and 10 genes.
The model file names no subsystems; reactions are grouped by the subsystem or pathway that their identifiers have in BiGG, VMH, KEGG or MetaCyc, so a group may be only a fragment of its pathway.

1. ATP:alpha-D-glucose-1-phosphate adenylyltransferase (rxn00695_c0), EC 2.7.7.27
   ATP + Glucose-1-phosphate → PPi + ADPglucose  (cytosol)
   Genes: OAGBLH_00235 and OAGBLH_00230

2. beta-D-Glucose 1-phosphate 1,6-phosphomutase (rxn01967_c0), EC 5.4.2.6
   beta-D-Glucose 1-phosphate ⇌ beta-D-Glucose 6-phosphate  (cytosol)
   Genes: OAGBLH_07955

3. Maltodextrin glucosidase (maltotriose) (rxn05746_c0), EC 2.4.1.8, 3.2.1.20
   H2O + Amylotriose ⇌ D-Glucose + Maltose  (cytosol)
   Genes: OAGBLH_01930 or OAGBLH_01940

4. Amylomaltase (maltotetraose) (rxn08127_c0), EC 2.4.1.25, 2.4.1.8, 3.2.1.20
   Maltose + Maltotetraose ⇌ D-Glucose + Maltopentaose  (cytosol)
   Genes: OAGBLH_03645

5. Amylomaltase (maltopentaose) (rxn08128_c0), EC 2.4.1.25, 2.4.1.8, 3.2.1.20
   Maltose + Maltopentaose ⇌ D-Glucose + Maltohexaose  (cytosol)
   Genes: OAGBLH_03645

6. Amylomaltase (maltotriose) (rxn08126_c0), EC 2.4.1.25, 2.4.1.8, 3.2.1.20
   Maltose + Amylotriose ⇌ D-Glucose + Maltotetraose  (cytosol)
   Genes: OAGBLH_03645

7. maltose glucohydrolase (rxn00022_c0), EC 3.2.1.20
   H2O + Maltose → 2 D-Glucose  (cytosol)
   Genes: OAGBLH_01930 or OAGBLH_01940

8. Maltose-6'-phosphate 6-phosphoglucohydrolase (rxn00607_c0), EC 3.2.1.122
   H2O + maltose-6-phosphate → D-Glucose + D-glucose-6-phosphate  (cytosol)
   Genes: OAGBLH_03100 or OAGBLH_06985

9. cellobiose glucohydrolase (rxn00222_c0), EC 3.2.1.21, 3.2.1.74
   H2O + CELB → 2 D-Glucose  (cytosol)
   Genes: OAGBLH_04465 or OAGBLH_07195